Pathway: Arginine and proline metabolism - Lacticaseibacillus rhamnosus Lc 705
KEGG pathway lrl00330
Organism: Lacticaseibacillus rhamnosus Lc 705 (Prokaryotes > Bacteria > Bacilli > Lacticaseibacillus)
The steps and any description are KEGG's general ones. This genome's genes are matched to them by orthology.
Class: Metabolism > Amino acid metabolism

Proline biosynthesis, glutamate => proline (module M00015, complete in this genome)
1) L-Glutamate => L-Glutamyl 5-phosphate. ATP + L-Glutamate <=> ADP + L-Glutamyl 5-phosphate (R00239, EC 2.7.2.11). Catalysed by glutamate 5-kinase: proB (LC705_02360).
2) L-Glutamyl 5-phosphate => L-Glutamate 5-semialdehyde. L-Glutamate 5-semialdehyde + Orthophosphate + NADP+ <=> L-Glutamyl 5-phosphate + NADPH + H+ (R03313, EC 1.2.1.41). Catalysed by glutamate-5-semialdehyde dehydrogenase: proA (LC705_02359).
3) L-Glutamate 5-semialdehyde <=> (S)-1-Pyrroline-5-carboxylate. L-Glutamate 5-semialdehyde <=> (S)-1-Pyrroline-5-carboxylate + H2O (R03314). Non-enzymatic.
4) (S)-1-Pyrroline-5-carboxylate <=> L-Proline. L-Proline + NADP+ <=> (S)-1-Pyrroline-5-carboxylate + NADPH + H+ (R01251, EC 1.5.1.2). Catalysed by pyrroline-5-carboxylate reductase: proC (LC705_01845).

Further reactions
- (S)-1-Pyrroline-5-carboxylate <=> L-Proline. L-Proline + NAD+ <=> (S)-1-Pyrroline-5-carboxylate + NADH + H+ (R01248, EC 1.5.1.2). Catalysed by pyrroline-5-carboxylate reductase: proC.
- L-Ornithine => Putrescine. L-Ornithine <=> Putrescine + CO2 (R00670, EC 4.1.1.17). Catalysed by ornithine decarboxylase: speF (LC705_01682).
- 4-Guanidinobutanamide => 4-Guanidinobutanoate. 4-Guanidinobutanamide + H2O <=> 4-Guanidinobutanoate + Ammonia (R03180, EC 3.5.1.4). Catalysed by amidase: amiC (LC705_02282).
- L-1-Pyrroline-3-hydroxy-5-carboxylate => Hydroxyproline. Hydroxyproline + NAD+ <=> L-1-Pyrroline-3-hydroxy-5-carboxylate + NADH + H+ (R03291, EC 1.5.1.2). Catalysed by pyrroline-5-carboxylate reductase: proC.
- L-1-Pyrroline-3-hydroxy-5-carboxylate => Hydroxyproline. Hydroxyproline + NADP+ <=> L-1-Pyrroline-3-hydroxy-5-carboxylate + NADPH + H+ (R03293, EC 1.5.1.2). Catalysed by pyrroline-5-carboxylate reductase: proC.
- Peptide => L-Proline. Peptide + H2O <=> L-Proline + Peptide (R00135, EC 3.4.11.5). Catalysed by proline iminopeptidase: pepR (LC705_00729), pepR (LC705_01971), pepIP (LC705_02595).

Modules complete in this genome
- Proline biosynthesis, glutamate => proline (M00015)
